A KEGG organism pathway
Organism: Brachyspira pilosicoli 95/1000 (Prokaryotes > Bacteria > Spirochaetota > Brachyspira)
Projected from a reference pathway through KEGG orthologs, so not all of it need apply to this organism.

[Reactions]
* Glutathione => Cys-Gly + L-Glutamate. Glutathione + H2O <=> Cys-Gly + L-Glutamate (R00494, EC 3.4.19.13). Catalysed by gamma-glutamyltranspeptidase / glutathione hydrolase: BP951000_0264.
* Cys-Gly => Glycine + L-Cysteine. Cys-Gly + H2O <=> L-Cysteine + Glycine (R00899, EC 3.4.11.1, 3.4.13.-). Catalysed by leucyl aminopeptidase: BP951000_1123; dipeptidase D: BP951000_1612.
* Glutathione + L-Amino acid => (5-L-Glutamyl)-L-amino acid + Cys-Gly. Glutathione + L-Amino acid <=> Cys-Gly + (5-L-Glutamyl)-L-amino acid (R01262, EC 2.3.2.2). Catalysed by gamma-glutamyltranspeptidase / glutathione hydrolase: BP951000_0264.
* R-S-Glutathione => R-S-Cysteinylglycine + L-Glutamate. R-S-Glutathione + H2O <=> R-S-Cysteinylglycine + L-Glutamate (R03916, EC 2.3.2.2). Catalysed by gamma-glutamyltranspeptidase / glutathione hydrolase: BP951000_0264.
* R-S-Cysteinylglycine => S-Substituted L-cysteine + Glycine. R-S-Cysteinylglycine + H2O <=> S-Substituted L-cysteine + Glycine (R04951, EC 3.4.11.1, 3.4.13.-). Catalysed by leucyl aminopeptidase: BP951000_1123; dipeptidase D: BP951000_1612.
* NADP+ => NADPH. Isocitrate + NADP+ <=> 2-Oxoglutarate + CO2 + NADPH + H+ (R00267, EC 1.1.1.42). Catalysed by isocitrate dehydrogenase: idh (BP951000_0369).

Name of this pathway: Glutathione metabolism - Brachyspira pilosicoli 95/1000
KEGG pathway bpo00480
Class: Metabolism > Metabolism of other amino acids
